AGORA2 Bacteroides fragilis CL05T12C13: Purine catabolism
Organism: Bacteroides fragilis CL05T12C13
16 reactions and 23 genes.

1. 5aizc decarboxylase, EC 4.1.1.21
   5-amino-1-(5-phospho-D-ribosyl)imidazole-4-carboxylate + H+ -> 5-amino-1-(5-phospho-D-ribosyl)imidazole + CO2  (cytosol)
   Genes: (HMPREF1080_RS04220 and unknown gene) or HMPREF1080_RS04220
   MetaNetX MNXR81638

2. 5-Hydroxyisourate amidohydrolase
   5-Hydroxyisourate + H2O <-> 5-Hydroxy-2-oxo-4-ureido-2,5-dihydro-1H-imidazole-5-carboxylate + H+  (cytosol)
   Genes: WP_005802981.1 or HMPREF1080_RS09190

3. 2-oxo-4-hydroxy-4-carboxy-5-ureidoimidazoline decarboxylase, EC 4.1.1.97
   5-Hydroxy-2-oxo-4-ureido-2,5-dihydro-1H-imidazole-5-carboxylate + H+ -> Allantoin + CO2  (cytosol)
   Genes: WP_032496705.1
   MetaNetX MNXR81788

4. adenosine hydrolase, EC 3.2.2.8
   Adenosine + H2O -> Adenine + D-ribose  (cytosol)
   Genes: WP_005781763.1 or HMPREF1080_RS03780
   MetaNetX MNXR68287

5. Purine-Nucleoside Phosphorylase (Deoxyadenosine), EC 2.4.2.1
   2-deoxyadenosine + phosphate <-> 2-Deoxy-D-ribose 1-phosphate + Adenine  (cytosol)
   Genes: (HMPREF1080_RS08795 or HMPREF1080_RS15905) or WP_005789915.1
   Rhea 27745; KEGG R02557; MetaNetX MNXR103344

6. Purine-Nucleoside Phosphorylase (Deoxyguanosine), EC 2.4.2.1, 2.4.2.4
   Deoxyguanosine + phosphate <-> 2-Deoxy-D-ribose 1-phosphate + Guanine  (cytosol)
   Genes: (HMPREF1080_RS08795 or HMPREF1080_RS15905) or WP_005789915.1
   Rhea 27741; KEGG R01969; MetaNetX MNXR103346

7. Purine-Nucleoside Phosphorylase (Deoxyinosine), EC 2.4.2.1, 2.4.2.4
   Deoxyinosine + phosphate <-> 2-Deoxy-D-ribose 1-phosphate + Hypoxanthine  (cytosol)
   Genes: (HMPREF1080_RS15905 or HMPREF1080_RS08795) or WP_005789915.1
   Rhea 27753; KEGG R02748; MetaNetX MNXR103348

8. Purine-Nucleoside Phosphorylase (Inosine), EC 2.4.2.1, 2.4.2.15
   Inosine + phosphate <-> Hypoxanthine + alpha-D-Ribose 1-phosphate  (cytosol)
   Genes: (HMPREF1080_RS08795 or HMPREF1080_RS15905) or WP_005789915.1 or WP_005786213.1
   Rhea 27649; KEGG R01863; MetaNetX MNXR103347

9. Purine nucleoside:orthophosphate ribosyltransferase
   Nebularine + phosphate <-> Purine + alpha-D-Ribose 1-phosphate  (cytosol)
   Genes: WP_005789915.1

10. Purine-Nucleoside Phosphorylase (Guanosine), EC 2.4.2.1, 2.4.2.15
   Guanosine + phosphate <-> Guanine + alpha-D-Ribose 1-phosphate  (cytosol)
   Genes: (HMPREF1080_RS08795 or HMPREF1080_RS15905) or WP_005789915.1 or WP_005786213.1
   Rhea 13236; KEGG R02147; MetaNetX MNXR103345

11. dGTP:depurinated-DNA purine transferase
   dGTP + Depurinated DNA + 4 H+ <-> Dna-Containing-Guanine + Deoxyribose triphosphate  (cytosol)
   Genes: WP_005803648.1 or HMPREF1080_RS06745

12. 5-Nucleotidase (IMP), EC 3.1.3.5, 3.1.3.99
   H2O + IMP -> Inosine + phosphate  (cytosol)
   Genes: HMPREF1080_RS01085 or HMPREF1080_RS18740 or WP_005801567.1 or HMPREF1080_RS18735 or HMPREF1080_RS12465
   Rhea 27721; KEGG R01126; MetaNetX MNXR102030

13. 5-Ureido-4-imidazole carboxylate hydrolase
   5-Ureido-4-imidazole carboxylate + H2O + 2 H+ <-> 4-Amino-5-imidazolecarboxylic acid + CO2 + Ammonium  (cytosol)
   Genes: HMPREF1080_RS06320 or WP_008768885.1

14. Ureidoglycine aminohydrolase, EC 3.5.3.26
   H2O + Ureidoglycine <-> Ammonium + (-)-Ureidoglycolate  (cytosol)
   Genes: WP_008768885.1 or HMPREF1080_RS06320
   MetaNetX MNXR84385

15. xanthine phosphoribosyltransferase, EC 2.4.2.22, 2.4.2.8
   5-Phospho-alpha-D-ribose 1-diphosphate + Xanthine -> Diphosphate + Xanthosine 5-phosphate  (cytosol)
   Genes: 997881.3.1681.peg
   KEGG R02142; MetaNetX MNXR105243

16. Xanthine phosphoribosyltransferase, reversible, EC 2.4.2.22, 2.4.2.8
   Diphosphate + Xanthosine 5-phosphate <-> 5-Phospho-alpha-D-ribose 1-diphosphate + Xanthine  (cytosol)
   Genes: HMPREF1080_RS16200 or (WP_005786581.1 or HMPREF1080_RS13445)
   MetaNetX MNXR70076